A KEGG organism pathway
Organism: Pseudomonas sp. HN11 (Prokaryotes > Bacteria > other Gammaproteobacteria > Pseudomonas)
The steps and any description are KEGG's general ones. This genome's genes are matched to them by orthology.
Only part of this genome's gene assignments is listed here.

## Reactions
  Acetyl-CoA <=> Acetyl phosphate. Acetyl-CoA + Orthophosphate <=> CoA + Acetyl phosphate (R00230, EC 2.3.1.8). Catalysed by phosphate acetyltransferase: pta (LVW35_03735).
  Taurine => 5-L-Glutamyl-taurine. (5-L-Glutamyl)-peptide + Taurine <=> Peptide + 5-L-Glutamyl-taurine (R01687, EC 2.3.2.2). Catalysed by gamma-glutamyltranspeptidase / glutathione hydrolase: ggt (LVW35_15660).

The pathway described above: Taurine and hypotaurine metabolism - Pseudomonas sp. HN11
KEGG pathway pshn00430
Class: Metabolism > Metabolism of other amino acids
